NAD metabolism in Salmonella enterica subsp houtenae serovar 16 z4 z32 str RKS3027
Subsystem of AGORA2 Salmonella enterica subsp houtenae serovar 16 z4 z32 str RKS3027, a genome-scale metabolic model of Salmonella enterica subsp houtenae serovar 16 z4 z32 str RKS3027, version 2.01. It holds 18 reactions and 18 genes.

1. L-aspartate oxidase, EC 1.4.3.16
   L-aspartate + H2O + O2 => Hydrogen peroxide + Ammonium + Oxaloacetate  (cytosol)
   Genes: D088_RS1000000983220

2. L-aspartate oxidase, EC 1.4.3.16
   L-aspartate + Fumarate => H+ + Iminoaspartate + Succinate  (cytosol)

3. quinolinate synthase, EC 4.1.99.-
   Dihydroxyacetone phosphate + Iminoaspartate => 2 H2O + phosphate + quinolinate(2-)  (cytosol)
   Genes: 1240348.7.694.peg

4. Nicotinate-Nucleotide Diphosphorylase (Carboxylating), EC 2.4.2.19
   2 H+ + 5-Phospho-alpha-D-ribose 1-diphosphate + quinolinate(2-) => CO2 + Nicotinate D-ribonucleotide + Diphosphate  (cytosol)
   Genes: 1240348.7.178.peg

5. Nicotinate-Nucleotide Adenylyltransferase, EC 2.7.7.1, 2.7.7.18
   ATP + H+ + Nicotinate D-ribonucleotide => Deamino-NAD+ + Diphosphate  (cytosol)
   Genes: 1240348.7.514_4.peg

6. NAD synthase (nh3), EC 6.3.1.5, 6.3.5.1
   ATP + Deamino-NAD+ + Ammonium => AMP + H+ + NAD+ + Diphosphate  (cytosol)
   Genes: 1240348.7.1151.peg

7. Nicotinate-nucleotide dimethylbenzimidazole phosphoribosyltransferase, EC 2.4.2.21
   5,6-Dimethylbenzimidazole + Nicotinate D-ribonucleotide => N1-(5-Phospho-alpha-D-ribosyl)-5,6-dimethylbenzimidazole + H+ + Nicotinate  (cytosol)

8. NAPRTase, EC 2.4.2.11
   H+ + Nicotinate + 5-Phospho-alpha-D-ribose 1-diphosphate => Nicotinate D-ribonucleotide + Diphosphate  (cytosol)
   Genes: D088_RS1000000976270

9. Nicotinate D-Ribonucleotide Phosphohydrolase, EC 3.1.3.-, 3.1.3.5
   H2O + Nicotinate D-ribonucleotide => Nicotinate D-ribonucleoside + phosphate  (cytosol)
   Genes: D088_RS1000000972525 or D088_RS1000000989570 or D088_RS1000000974340

10. nucleotide phosphatase, EC 2.4.2.1
   H+ + Nicotinate + alpha-D-Ribose 1-phosphate <=> Nicotinate D-ribonucleoside + phosphate  (cytosol)
   Genes: D088_RS1000000972290

11. L-aspartate oxidase, EC 1.4.3.16
   L-aspartate + O2 => Hydrogen peroxide + H+ + Iminoaspartate  (cytosol)
   Genes: 1240348.7.2491.peg

12. NAD Kinase, EC 2.7.1.23
   ATP + NAD+ => ADP + H+ + NADP+  (cytosol)
   Genes: D088_RS1000000983520

13. NAD kinase (dTTP), EC 2.7.1.23
   dTTP + NAD+ => dTDP + H+ + NADP+  (cytosol)
   Genes: D088_RS1000000983520

14. nicotinamide-nucleotide adenylyltransferase, EC 2.7.7.1, 2.7.7.18
   ATP + H+ + NMN => NAD+ + Diphosphate  (cytosol)
   Genes: D088_RS1000000972315

15. NMN phosphatase, EC 3.1.3.2
   ADP + H+ + NMN => ATP + N-Ribosylnicotinamide  (cytosol)
   Genes: D088_RS1000000972315

16. Purine-Nucleoside Phosphorylase, EC 2.4.2.-, 2.4.2.1
   phosphate + N-Ribosylnicotinamide <=> H+ + Nicotinamide + alpha-D-Ribose 1-phosphate  (cytosol)
   Genes: D088_RS1000000972290 or D088_RS1000000988680

17. nicotinamidase, EC 3.5.1.19
   H2O + Nicotinamide => Nicotinate + Ammonium  (cytosol)
   Genes: D088_RS1000000977385

18. NAD(P) transhydrogenase (B-specific), EC 1.6.1.1
   NAD+ + NADPH <=> NADH + NADP+  (cytosol)
   Genes: D088_RS1000000989635 or D088_RS1000000978285 or D088_RS1000000978280

Genes: D088_RS1000000983220, 1240348.7.2491.peg, D088_RS1000000983520, 1240348.7.1151.peg, D088_RS1000000976270, D088_RS1000000972315, D088_RS1000000977385, 1240348.7.514_4.peg, 1240348.7.178.peg, D088_RS1000000972290, D088_RS1000000972525, D088_RS1000000989570, D088_RS1000000974340, D088_RS1000000988680, 1240348.7.694.peg, D088_RS1000000989635, D088_RS1000000978285, D088_RS1000000978280